A KEGG organism pathway
Organism: Brachyspira pilosicoli B2904 (Prokaryotes > Bacteria > Spirochaetota > Brachyspira)
Genes are placed on KEGG's reference pathway by orthology. The organism may not use every step.

Reactions:
* Carbamoyl phosphate => Carbamate. ATP + Carbamate <=> ADP + Carbamoyl phosphate (R01395, EC 2.7.2.2). Catalysed by carbamate kinase: arcC (B2904_orf2100).
* Ammonia => L-Glutamine. ATP + L-Glutamate + Ammonia <=> ADP + Orthophosphate + L-Glutamine (R00253, EC 6.3.1.2). Catalysed by glutamine synthetase: B2904_orf1378.
* L-Glutamate <=> Ammonia. L-Glutamate + NADP+ + H2O <=> 2-Oxoglutarate + Ammonia + NADPH + H+ (R00248, EC 1.4.1.13, 1.4.1.4). Catalysed by glutamate dehydrogenase (NADP+): B2904_orf93; glutamate synthase (NADPH) small chain: B2904_orf947.
* L-Glutamine => L-Glutamate. 2 L-Glutamate + NADP+ <=> L-Glutamine + 2-Oxoglutarate + NADPH + H+ (R00114, EC 1.4.1.13). Catalysed by glutamate synthase (NADPH) small chain: B2904_orf947.
* Hydroxylamine => Ammonia. Ammonia + NAD+ + H2O <=> Hydroxylamine + NADH + H+ (R00143, EC 1.7.99.1). Catalysed by hydroxylamine reductase: B2904_orf568.

The pathway described above: Nitrogen metabolism - Brachyspira pilosicoli B2904
KEGG pathway bpj00910
Class: Metabolism > Energy metabolism
